AGORA2 Streptococcus pneumoniae 2070005: Transport, extracellular
Organism: Streptococcus pneumoniae 2070005
143 reactions and 123 genes.

- 4-Aminobenzoate [extracellular space] + H+ [extracellular space] -> 4-Aminobenzoate [cytosol] + H+ [cytosol]. 4-aminobenzoic acid transport via proton symport, no gene assigned.
- Acetaldehyde [extracellular space] <-> Acetaldehyde [cytosol]. Acetaldehyde Reversible Transport, no gene assigned.
- N-acetyl-D-glucosamine [extracellular space] + H+ [extracellular space] -> N-acetyl-D-glucosamine [cytosol] + H+ [cytosol]. N-acetylglucosamine transport via proton symport irreversible, no gene assigned.
- N-acetyl-D-glucosamine [extracellular space] + Phosphoenolpyruvate [cytosol] -> N-acetyl-D-glucosamine 6-phosphate(2-) [cytosol] + Pyruvate [cytosol]. N-Acetyl-D-glucosamine transport via PEP:Pyr PTS (EC 2.7.1.69), encoded by AMCSP11_RS11130 and AMCSP11_RS11130 and AMCSP11_RS09055 and unknown gene.
- N-acetylneuraminate [extracellular space] + ATP [cytosol] + H2O [cytosol] -> N-acetylneuraminate [cytosol] + ADP [cytosol] + H+ [cytosol] + phosphate [cytosol]. N-acetylneuraminic acid uptake via ABC transporter, no gene assigned.
- Acetate [extracellular space] <-> Acetate [cytosol]. acetate transporter, no gene assigned.
- Adenine [extracellular space] + H+ [extracellular space] -> Adenine [cytosol] + H+ [cytosol]. adenine transport in via proton symport, no gene assigned.
- L-alanyl-L-aspartate [extracellular space] + ATP [cytosol] + H2O [cytosol] -> ADP [cytosol] + L-alanyl-L-aspartate [cytosol] + H+ [cytosol] + phosphate [cytosol]. L-alanyl-L-aspartate transport via ABC system, encoded by AMCSP11_RS12095 or AMCSP11_RS12105 or AMCSP11_RS12100 or (AMCSP11_RS14055 or AMCSP11_RS12115 or AMCSP11_RS05360 or AMCSP11_RS10405 or AMCSP11_RS07450).
- L-alanyl-L-glutamine [extracellular space] + ATP [cytosol] + H2O [cytosol] -> ADP [cytosol] + L-alanyl-L-glutamine [cytosol] + H+ [cytosol] + phosphate [cytosol]. L-alanyl-L-glutamine transport via ABC system, encoded by AMCSP11_RS12095 or AMCSP11_RS12105 or AMCSP11_RS12100 or (AMCSP11_RS05360 or AMCSP11_RS10405 or AMCSP11_RS07450 or AMCSP11_RS14055 or AMCSP11_RS12115).
- L-alanyl-L-glutamate [extracellular space] + ATP [cytosol] + H2O [cytosol] -> ADP [cytosol] + L-alanyl-L-glutamate [cytosol] + H+ [cytosol] + phosphate [cytosol]. L-alanyl-L-glutamate transport via ABC system, encoded by AMCSP11_RS12095 or AMCSP11_RS12105 or AMCSP11_RS12100 or (AMCSP11_RS10405 or AMCSP11_RS05360 or AMCSP11_RS07450 or AMCSP11_RS12115 or AMCSP11_RS14055).
- L-alanylglycine [extracellular space] + ATP [cytosol] + H2O [cytosol] -> ADP [cytosol] + L-alanylglycine [cytosol] + H+ [cytosol] + phosphate [cytosol]. L-alanylglycine transport via ABC system, encoded by AMCSP11_RS12095 or AMCSP11_RS12105 or AMCSP11_RS12100 or (AMCSP11_RS07450 or AMCSP11_RS05360 or AMCSP11_RS10405 or AMCSP11_RS14055 or AMCSP11_RS12115).
- L-alanyl-L-histidine [extracellular space] + ATP [cytosol] + H2O [cytosol] -> ADP [cytosol] + L-alanyl-L-histidine [cytosol] + H+ [cytosol] + phosphate [cytosol]. L-alanyl-L-histidine transport via ABC system, encoded by AMCSP11_RS12095 or AMCSP11_RS12105 or AMCSP11_RS12100 or (AMCSP11_RS12115 or AMCSP11_RS14055 or AMCSP11_RS07450 or AMCSP11_RS10405 or AMCSP11_RS05360).
- L-alanyl-L-leucine [extracellular space] + ATP [cytosol] + H2O [cytosol] -> ADP [cytosol] + L-alanyl-L-leucine [cytosol] + H+ [cytosol] + phosphate [cytosol]. L-alanyl-L-leucine transport via ABC system, encoded by AMCSP11_RS12095 or AMCSP11_RS12105 or AMCSP11_RS12100 or (AMCSP11_RS10405 or AMCSP11_RS05360 or AMCSP11_RS07450 or AMCSP11_RS12115 or AMCSP11_RS14055).
- L-alanyl-L-threonine [extracellular space] + ATP [cytosol] + H2O [cytosol] -> ADP [cytosol] + L-alanyl-L-threonine [cytosol] + H+ [cytosol] + phosphate [cytosol]. L-alanyl-L-threonine transport via ABC system, encoded by AMCSP11_RS12095 or AMCSP11_RS12105 or AMCSP11_RS12100 or (AMCSP11_RS14055 or AMCSP11_RS12115 or AMCSP11_RS07450 or AMCSP11_RS05360 or AMCSP11_RS10405).
- L-alanine [extracellular space] + H+ [extracellular space] <-> L-alanine [cytosol] + H+ [cytosol]. L-Alanine Reversible Transport via Proton Symport, no gene assigned.
- Arbutin [extracellular space] + Phosphoenolpyruvate [cytosol] -> Arbutin 6-phosphate [cytosol] + Pyruvate [cytosol]. arbutin transport via PEP:Pyr PTS, encoded by AMCSP11_RS06230 and unknown gene and AMCSP11_RS09055 and AMCSP11_RS06230 and AMCSP11_RS06230.
- L-arabinose [extracellular space] + ATP [cytosol] + H2O [cytosol] -> ADP [cytosol] + L-arabinose [cytosol] + H+ [cytosol] + phosphate [cytosol]. L-arabinose transport via ABC system (EC 3.6.3.17), encoded by ((AMCSP11_RS12140 or AMCSP11_RS04095 or AMCSP11_RS11630) and (AMCSP11_RS12135 or AMCSP11_RS11625) and (AMCSP11_RS11635 or AMCSP11_RS12145)) or AMCSP11_RS10675.
- L-arginine [extracellular space] + ATP [cytosol] + H2O [cytosol] -> ADP [cytosol] + L-arginine [cytosol] + H+ [cytosol] + phosphate [cytosol]. L-arginine transport via ABC system (EC 3.6.3.21), encoded by 914139.3.496_30.peg or 914139.3.828_30.peg.
- L-arginine [extracellular space] + Ornithine [cytosol] <-> L-arginine [cytosol] + Ornithine [extracellular space]. Y+Lat2 Utilized Transport, encoded by 914139.3.2062.peg.
- L-arginine [extracellular space] + H+ [extracellular space] -> L-arginine [cytosol] + H+ [cytosol]. L arginine transport in via proton symport, no gene assigned.
- L-asparagine [extracellular space] + H+ [extracellular space] <-> L-asparagine [cytosol] + H+ [cytosol]. L-asparagine reversible transport via proton symport, no gene assigned.
- L-aspartate [extracellular space] + H+ [extracellular space] <-> L-aspartate [cytosol] + H+ [cytosol]. L-aspartate reversible transport via proton symport, no gene assigned.
- calcium(2+) [extracellular space] + H+ [cytosol] -> calcium(2+) [cytosol] + H+ [extracellular space]. Calcium transport via proton antiport, irreversible, no gene assigned.
- ATP [cytosol] + Cadmium [cytosol] + H2O [cytosol] -> ADP [cytosol] + Cadmium [extracellular space] + H+ [cytosol] + phosphate [cytosol]. cadmium transport out via ABC system (EC 3.6.3.3, 3.6.3.46), encoded by AMCSP11_RS06880 or AMCSP11_RS12955.
- Cadmium [cytosol] + H+ [extracellular space] + potassium [extracellular space] <-> Cadmium [extracellular space] + H+ [cytosol] + potassium [cytosol]. cadmium transport out via antiport, reversible, encoded by AMCSP11_RS11950.
- potassium [extracellular space] <-> potassium [cytosol]. potassium transport via uniport reversible (facilitated diffusion), no gene assigned.
- H+ [extracellular space] + potassium [cytosol] -> H+ [cytosol] + potassium [extracellular space]. potassium proton antiporter irreversible, encoded by (AMCSP11_RS04035 or AMCSP11_RS05855) or (AMCSP11_RS04040 or AMCSP11_RS05860).
- H+ [extracellular space] + potassium [extracellular space] + Zinc [cytosol] <-> H+ [cytosol] + potassium [cytosol] + Zinc [extracellular space]. Zinc transport out via antiport, encoded by AMCSP11_RS11950.
- ATP [cytosol] + H2O [cytosol] + Zinc [extracellular space] -> ADP [cytosol] + H+ [cytosol] + phosphate [cytosol] + Zinc [cytosol]. zinc transport via ABC system (EC 3.6.3.5), encoded by AMCSP11_RS13300 and AMCSP11_RS13295 and unknown gene.
- cellobiose [extracellular space] + Phosphoenolpyruvate [cytosol] -> 6-Phospho-beta-D-glucosyl-(1,4)-D-glucose [cytosol] + Pyruvate [cytosol]. cellobiose transport via PEPPyr PTS, encoded by ((AMCSP11_RS05090 or AMCSP11_RS04835 or AMCSP11_RS11710 or AMCSP11_RS05830 or AMCSP11_RS03700 or AMCSP11_RS11690) and (AMCSP11_RS05080 or AMCSP11_RS04825 or AMCSP11_RS03690 or AMCSP11_RS11695)) or (AMCSP11_RS03695 or AMCSP11_RS11700 or AMCSP11_RS04830 or AMCSP11_RS05070).
- ATP [cytosol] + L-cysteinylglycine [extracellular space] + H2O [cytosol] -> ADP [cytosol] + L-cysteinylglycine [cytosol] + H+ [cytosol] + phosphate [cytosol]. L-cysteinylglycine transport via ABC system, encoded by AMCSP11_RS12095 or AMCSP11_RS12105 or AMCSP11_RS12100 or (AMCSP11_RS12115 or AMCSP11_RS14055 or AMCSP11_RS07450 or AMCSP11_RS10405 or AMCSP11_RS05360).
- CO2 [extracellular space] <-> CO2 [cytosol]. CO2 Transporter via Diffusion, no gene assigned.
- Co2+ [cytosol] <-> Co2+ [extracellular space]. cobalt transport in/out via permease (no H+), encoded by AMCSP11_RS04530 or AMCSP11_RS11465.
- cytosine [extracellular space] + H+ [extracellular space] -> cytosine [cytosol] + H+ [cytosol]. cytosine transport in via proton symport, no gene assigned.
- ATP [cytosol] + L-cysteine [extracellular space] + H2O [cytosol] -> ADP [cytosol] + L-cysteine [cytosol] + H+ [cytosol] + phosphate [cytosol]. L-cysteine transport via ABC system (EC 3.6.3.21), encoded by 914139.3.1432_20.peg or 914139.3.212_19.peg or 914139.3.636_19.peg.
- meso-2,6-Diaminoheptanedioate [extracellular space] + ATP [cytosol] + H2O [cytosol] -> meso-2,6-Diaminoheptanedioate [cytosol] + ADP [cytosol] + H+ [cytosol] + phosphate [cytosol]. M-diaminopimelic acid ABC transport, no gene assigned.
- ATP [cytosol] + Gemcitabine [extracellular space] + H2O [cytosol] -> ADP [cytosol] + Gemcitabine [cytosol] + H+ [cytosol] + phosphate [cytosol]. Gemcitabine (2,2-difluorodeoxycytidine) Purine nucleoside ABC transporter, encoded by 914139.3.849_22.peg or 914139.3.850_23.peg.
- 2,2-Difluorodeoxyuridine [cytosol] -> 2,2-Difluorodeoxyuridine [extracellular space]. 2,2-Difluorodeoxyuridine export, encoded by 914139.3.849_22.peg or 914139.3.850_23.peg.
- Ethanol [extracellular space] + H+ [extracellular space] <-> Ethanol [cytosol] + H+ [cytosol]. ethanol reversible transport via proton symport, no gene assigned.
- ATP [cytosol] + Fe2+ [extracellular space] + H2O [cytosol] -> ADP [cytosol] + Fe2+ [cytosol] + H+ [cytosol] + phosphate [cytosol]. iron (II) transport via ABC system, no gene assigned.
- ATP [cytosol] + Fe3+ [extracellular space] + H2O [cytosol] -> ADP [cytosol] + Fe3+ [cytosol] + H+ [cytosol] + phosphate [cytosol]. iron (III) transport via ABC system (EC 3.6.3.30), no gene assigned.
- ATP [cytosol] + Folate [cytosol] + H2O [cytosol] -> ADP [cytosol] + Folate [extracellular space] + H+ [cytosol] + phosphate [cytosol]. Folate Transport by ABCa11, encoded by 914139.3.2132_27.peg.
- Formate [extracellular space] <-> Formate [cytosol]. formate transport via diffusion, no gene assigned.
- D-Fructose [extracellular space] + Phosphoenolpyruvate [cytosol] -> D-Fructose 1-phosphate [cytosol] + Pyruvate [cytosol]. D-fructose transport via PEP:Pyr PTS, encoded by unknown gene and AMCSP11_RS09055 and AMCSP11_RS07560 and AMCSP11_RS07560 and AMCSP11_RS07560.
- D-Fructose [extracellular space] <-> D-Fructose [cytosol]. Transport of D-Fructose via Uniport, no gene assigned.
- galactitol [extracellular space] + Phosphoenolpyruvate [cytosol] -> Galactitol 1-phosphate [cytosol] + Pyruvate [cytosol]. Galactitol transport via PEP:Pyr PTS, encoded by AMCSP11_RS09055 and unknown genes.
- ATP [cytosol] + D-Galactose [extracellular space] + H2O [cytosol] -> ADP [cytosol] + D-Galactose [cytosol] + H+ [cytosol] + phosphate [cytosol]. D-galactose transport via ABC system (EC 3.6.3.17), no gene assigned.
- D-Glucosamine [extracellular space] + Phosphoenolpyruvate [cytosol] -> D-Glucosamine 6-phosphate [cytosol] + Pyruvate [cytosol]. D-glucosamine transport via PEP:Pyr PTS, encoded by AMCSP11_RS09055 and unknown gene.
- glycolaldehyde [extracellular space] <-> glycolaldehyde [cytosol]. Glycoaldehydye reversible transport, no gene assigned.
- D-glucuronate [extracellular space] + H+ [extracellular space] <-> D-glucuronate [cytosol] + H+ [cytosol]. glucuronate transport in via proton symport, no gene assigned.
- ATP [cytosol] + D-glucose [extracellular space] + H2O [cytosol] -> ADP [cytosol] + D-glucose [cytosol] + H+ [cytosol] + phosphate [cytosol]. D-glucose transport via ABC system (EC 3.6.3.17), encoded by ((AMCSP11_RS11635 or AMCSP11_RS12145) and (AMCSP11_RS11625 or AMCSP11_RS12135) and (AMCSP11_RS04095 or AMCSP11_RS11630 or AMCSP11_RS12140)) or AMCSP11_RS10675.
- D-glucose [extracellular space] + Phosphoenolpyruvate [cytosol] -> D-Glucose 6-phosphate [cytosol] + Pyruvate [cytosol]. D-glucose transport via PEP:Pyr PTS, encoded by unknown genes and AMCSP11_RS09055) or (AMCSP11_RS07010 and AMCSP11_RS07010).
- L-glutamate [extracellular space] + H+ [extracellular space] <-> L-glutamate [cytosol] + H+ [cytosol]. L-glutamate transport via proton symport, reversible, no gene assigned.
- ATP [cytosol] + Glycyl-L-asparagine [extracellular space] + H2O [cytosol] -> ADP [cytosol] + Glycyl-L-asparagine [cytosol] + H+ [cytosol] + phosphate [cytosol]. Glycyl-L-asparagine transport via ABC system, encoded by AMCSP11_RS12095 or AMCSP11_RS12105 or AMCSP11_RS12100 or (AMCSP11_RS12115 or AMCSP11_RS14055 or AMCSP11_RS07450 or AMCSP11_RS10405 or AMCSP11_RS05360).
- ATP [cytosol] + Glycyl-L-aspartate [extracellular space] + H2O [cytosol] -> ADP [cytosol] + Glycyl-L-aspartate [cytosol] + H+ [cytosol] + phosphate [cytosol]. Glycyl-L-aspartate transport via ABC system, encoded by AMCSP11_RS12095 or AMCSP11_RS12105 or AMCSP11_RS12100 or (AMCSP11_RS14055 or AMCSP11_RS12115 or AMCSP11_RS05360 or AMCSP11_RS10405 or AMCSP11_RS07450).
- ATP [cytosol] + glycine betaine [extracellular space] + H2O [cytosol] -> ADP [cytosol] + glycine betaine [cytosol] + H+ [cytosol] + phosphate [cytosol]. Glycine betaine transport via ABC system, encoded by AMCSP11_RS11970 or AMCSP11_RS11965.
- ATP [cytosol] + Gly-Cys [extracellular space] + H2O [cytosol] -> ADP [cytosol] + Gly-Cys [cytosol] + H+ [cytosol] + phosphate [cytosol]. Gly-Cys ABC transporter, encoded by AMCSP11_RS12095 or AMCSP11_RS12105 or AMCSP11_RS12100 or (AMCSP11_RS14055 or AMCSP11_RS12115 or AMCSP11_RS05360 or AMCSP11_RS10405 or AMCSP11_RS07450).
- Glycerol [cytosol] <-> Glycerol [extracellular space]. Glycerol Transport via Channel, encoded by AMCSP11_RS13355.
- ATP [cytosol] + Glycyl-L-glutamine [extracellular space] + H2O [cytosol] -> ADP [cytosol] + Glycyl-L-glutamine [cytosol] + H+ [cytosol] + phosphate [cytosol]. Glycyl-L-glutamine transport via ABC system, encoded by AMCSP11_RS12095 or AMCSP11_RS12105 or AMCSP11_RS12100 or (AMCSP11_RS05360 or AMCSP11_RS10405 or AMCSP11_RS07450 or AMCSP11_RS14055 or AMCSP11_RS12115).
- ATP [cytosol] + Glycyl-L-glutamate [extracellular space] + H2O [cytosol] -> ADP [cytosol] + Glycyl-L-glutamate [cytosol] + H+ [cytosol] + phosphate [cytosol]. Glycyl-L-glutamate transport via ABC system, encoded by AMCSP11_RS12095 or AMCSP11_RS12105 or AMCSP11_RS12100 or (AMCSP11_RS12115 or AMCSP11_RS14055 or AMCSP11_RS10405 or AMCSP11_RS05360 or AMCSP11_RS07450).
- Glycylleucine [extracellular space] + H+ [extracellular space] -> Glycylleucine [cytosol] + H+ [cytosol]. Transport of Glycylleucine by the Apical Pept1 Amino Acid Transporters, encoded by AMCSP11_RS12095 or AMCSP11_RS12105 or AMCSP11_RS12100 or (AMCSP11_RS14055 or AMCSP11_RS12115 or AMCSP11_RS05360 or AMCSP11_RS10405 or AMCSP11_RS07450).
- ATP [cytosol] + Glycyl-L-methionine [extracellular space] + H2O [cytosol] -> ADP [cytosol] + Glycyl-L-methionine [cytosol] + H+ [cytosol] + phosphate [cytosol]. Glycyl-L-methionine transport via ABC system, encoded by AMCSP11_RS12095 or AMCSP11_RS12105 or AMCSP11_RS12100 or (AMCSP11_RS12115 or AMCSP11_RS14055 or AMCSP11_RS10405 or AMCSP11_RS05360 or AMCSP11_RS07450).
- ATP [cytosol] + Glycylphenylalanine [extracellular space] + H2O [cytosol] -> ADP [cytosol] + Glycylphenylalanine [cytosol] + H+ [cytosol] + phosphate [cytosol]. Glycyl-L-phenylalanine transport via ABC system, encoded by AMCSP11_RS12095 or AMCSP11_RS12105 or AMCSP11_RS12100 or (AMCSP11_RS05360 or AMCSP11_RS10405 or AMCSP11_RS07450 or AMCSP11_RS14055 or AMCSP11_RS12115).
- ATP [cytosol] + Glycylproline [extracellular space] + H2O [cytosol] -> ADP [cytosol] + Glycylproline [cytosol] + H+ [cytosol] + phosphate [cytosol]. Glycyl-L-proline transport via ABC system, encoded by AMCSP11_RS12095 or AMCSP11_RS12105 or AMCSP11_RS12100 or (AMCSP11_RS14055 or AMCSP11_RS12115 or AMCSP11_RS07450 or AMCSP11_RS05360 or AMCSP11_RS10405).
- ATP [cytosol] + Glycyl-L-tyrosine [extracellular space] + H2O [cytosol] -> ADP [cytosol] + Glycyl-L-tyrosine [cytosol] + H+ [cytosol] + phosphate [cytosol]. Glycyl-L-tyrosine transport via ABC system, encoded by AMCSP11_RS12095 or AMCSP11_RS12105 or AMCSP11_RS12100 or (AMCSP11_RS07450 or AMCSP11_RS05360 or AMCSP11_RS10405 or AMCSP11_RS14055 or AMCSP11_RS12115).
- H2O [extracellular space] <-> H2O [cytosol]. H2O Transport via Diffusion, no gene assigned.
- Hydrogen sulfide [extracellular space] <-> Hydrogen sulfide [cytosol]. h2s transport (diffusion), no gene assigned.
- ATP [cytosol] + H2O [cytosol] + Protoheme [extracellular space] -> ADP [cytosol] + H+ [cytosol] + Protoheme [cytosol] + phosphate [cytosol]. Heme transport via ABC system (EC 3.6.3.41), no gene assigned.
- ATP [cytosol] + H2O [cytosol] + Hg2+ [cytosol] -> ADP [cytosol] + H+ [cytosol] + Hg2+ [extracellular space] + phosphate [cytosol]. Mercury (Hg+2) ABC transporter, encoded by AMCSP11_RS06880 or AMCSP11_RS12955.
- H+ [extracellular space] + L-histidine [extracellular space] <-> H+ [cytosol] + L-histidine [cytosol]. L-histidine reversible transport via proton symport, no gene assigned.
- 4-Amino-5-hydroxymethyl-2-methylpyrimidine [extracellular space] + ATP [cytosol] + H2O [cytosol] -> 4-Amino-5-hydroxymethyl-2-methylpyrimidine [cytosol] + ADP [cytosol] + H+ [cytosol] + phosphate [cytosol]. Hydroxymethylpyrimidine transport via ABC, encoded by 914139.3.735_26.peg or 914139.3.736_29.peg or 914139.3.737_28.peg.
- ATP [cytosol] + H2O [cytosol] + L-isoleucine [extracellular space] -> ADP [cytosol] + H+ [cytosol] + L-isoleucine [cytosol] + phosphate [cytosol]. L-isoleucine transport via ABC system, encoded by 914139.3.764_22.peg or 914139.3.766_23.peg or 914139.3.767_26.peg or 914139.3.768_25.peg or 914139.3.769_24.peg.
- L-isoleucine [extracellular space] <-> L-isoleucine [cytosol]. Transport of L-Isoleucine  via Diffusion, encoded by 914139.3.210_29.peg.
- H+ [extracellular space] + L-isoleucine [extracellular space] -> H+ [cytosol] + L-isoleucine [cytosol]. L isoleucine transport in via proton symport, encoded by AMCSP11_RS06445.
- L-isoleucine [extracellular space] + Sodium [extracellular space] -> L-isoleucine [cytosol] + Sodium [cytosol]. Transport of L-Isoleucine  via Sodium Symport, encoded by 914139.3.643_27.peg.
- ATP [cytosol] + H2O [cytosol] + Chicory inulin [extracellular space] -> ADP [cytosol] + H+ [cytosol] + Chicory inulin [cytosol] + phosphate [cytosol]. Inulin import through ABC transport system, no gene assigned.
- Lactose [extracellular space] + Phosphoenolpyruvate [cytosol] -> Lactose 6-phosphate [cytosol] + Pyruvate [cytosol]. Lactose transport via PEP:Pyr PTS (EC 2.8.3.1), encoded by (AMCSP11_RS05850 or AMCSP11_RS09095) or (AMCSP11_RS05840 or AMCSP11_RS09100) or (AMCSP11_RS09095 or AMCSP11_RS05850).
- ATP [cytosol] + H2O [cytosol] + L-leucine [extracellular space] -> ADP [cytosol] + H+ [cytosol] + L-leucine [cytosol] + phosphate [cytosol]. L-leucine transport via ABC system, encoded by 914139.3.764_22.peg or 914139.3.766_23.peg or 914139.3.767_26.peg or 914139.3.768_25.peg or 914139.3.769_24.peg.
- H+ [extracellular space] + L-leucine [extracellular space] <-> H+ [cytosol] + L-leucine [cytosol]. L-leucine reversible transport via proton symport, encoded by AMCSP11_RS06445.
- L-leucine [extracellular space] + Sodium [extracellular space] -> L-leucine [cytosol] + Sodium [cytosol]. Transport of L-Leucine via Sodium Symport, encoded by 914139.3.643_27.peg.
- H+ [extracellular space] + L-lysine [extracellular space] <-> H+ [cytosol] + L-lysine [cytosol]. L-lysine reversible transport via proton symport, encoded by 914139.3.495_23.peg.
- H+ [extracellular space] + L-lactate [extracellular space] <-> H+ [cytosol] + L-lactate [cytosol]. L-Lactate Reversible Transport via Proton Symport, no gene assigned.
- ATP [cytosol] + H2O [cytosol] + Maltohexaose [extracellular space] -> ADP [cytosol] + H+ [cytosol] + Maltohexaose [cytosol] + phosphate [cytosol]. maltohexaose transport via ABC system, encoded by AMCSP11_RS12995 or AMCSP11_RS13000 or AMCSP11_RS12990.
- ATP [cytosol] + H2O [cytosol] + maltotriose [extracellular space] -> ADP [cytosol] + H+ [cytosol] + maltotriose [cytosol] + phosphate [cytosol]. Maltotriose transport via ABC system (EC 3.6.3), encoded by AMCSP11_RS13000 and AMCSP11_RS12990 and AMCSP11_RS12995 and unknown gene.
- ATP [cytosol] + H2O [cytosol] + Maltose [extracellular space] -> ADP [cytosol] + H+ [cytosol] + Maltose [cytosol] + phosphate [cytosol]. maltose transport via ABC system (EC 3.6.3.19), encoded by ((AMCSP11_RS12145 or AMCSP11_RS11635) and (AMCSP11_RS11625 or AMCSP11_RS12135) and (AMCSP11_RS12140 or AMCSP11_RS11630 or AMCSP11_RS04095)) or AMCSP11_RS10675 or (AMCSP11_RS12995 and AMCSP11_RS12990 and AMCSP11_RS13000).
- Maltose [extracellular space] + Phosphoenolpyruvate [cytosol] -> Maltose 6-phosphate [cytosol] + Pyruvate [cytosol]. maltose transport via PEP:Pyr PTS, encoded by AMCSP11_RS09055 and unknown gene and AMCSP11_RS07010 and AMCSP11_RS07010.
- ATP [cytosol] + H2O [cytosol] + mannotriose (beta-1,4) [extracellular space] -> ADP [cytosol] + H+ [cytosol] + mannotriose (beta-1,4) [cytosol] + phosphate [cytosol]. mannotriose transport via ABC transporter, no gene assigned.
- D-Mannose [extracellular space] + Phosphoenolpyruvate [cytosol] -> D-Mannose 6-phosphate [cytosol] + Pyruvate [cytosol]. D-mannose transport via PEP:Pyr PTS, encoded by (AMCSP11_RS13250 or AMCSP11_RS04980) or (AMCSP11_RS09055 and unknown gene and AMCSP11_RS04990 and AMCSP11_RS04990 and (AMCSP11_RS13255 or AMCSP11_RS04985)).
- ATP [cytosol] + H2O [cytosol] + L-methionyl-L-alanine [extracellular space] -> ADP [cytosol] + H+ [cytosol] + L-methionyl-L-alanine [cytosol] + phosphate [cytosol]. L-methionyl-L-alanine transport via ABC system, encoded by AMCSP11_RS12095 or AMCSP11_RS12105 or AMCSP11_RS12100 or (AMCSP11_RS10405 or AMCSP11_RS05360 or AMCSP11_RS07450 or AMCSP11_RS12115 or AMCSP11_RS14055).
- ATP [cytosol] + H2O [cytosol] + D-Methionine [extracellular space] -> ADP [cytosol] + H+ [cytosol] + D-Methionine [cytosol] + phosphate [cytosol]. D-methionine transport via ABC system, encoded by unknown gene and AMCSP11_RS04435 and AMCSP11_RS04420.
- ATP [cytosol] + H2O [cytosol] + L-Methionine Sulfoxide [extracellular space] -> ADP [cytosol] + H+ [cytosol] + L-Methionine Sulfoxide [cytosol] + phosphate [cytosol]. L-methionine S-oxide transport via ABC system, encoded by AMCSP11_RS04435 and unknown gene and AMCSP11_RS04420.
- ATP [cytosol] + H2O [cytosol] + L-methionine-R-sulfoxide [extracellular space] -> ADP [cytosol] + H+ [cytosol] + L-methionine-R-sulfoxide [cytosol] + phosphate [cytosol]. L-methionine R-oxide transport via ABC system, encoded by AMCSP11_RS04420 and unknown gene and AMCSP11_RS04435.
- ATP [cytosol] + H2O [cytosol] + L-methionine [extracellular space] -> ADP [cytosol] + H+ [cytosol] + L-methionine [cytosol] + phosphate [cytosol]. L-methionine transport via ABC system, encoded by 914139.3.1913_23.peg or 914139.3.213_25.peg or 914139.3.215_23.peg or 914139.3.216_24.peg or 914139.3.517_26.peg or 914139.3.519_27.peg or 914139.3.520_28.peg or 914139.3.703_23.peg.
- Menaquinone 7 [extracellular space] -> Menaquinone 7 [cytosol]. Menaquinone secretion (menaquinone 7), no gene assigned.
- D-Mannitol [extracellular space] + Phosphoenolpyruvate [cytosol] -> D-Mannitol 1-phosphate [cytosol] + Pyruvate [cytosol]. mannitol transport via PEP:Pyr PTS, encoded by AMCSP11_RS05510 and AMCSP11_RS05500 and AMCSP11_RS09055 and unknown gene and AMCSP11_RS05500.
- ATP [cytosol] + H2O [cytosol] + Mn2+ [extracellular space] -> ADP [cytosol] + H+ [cytosol] + Mn2+ [cytosol] + phosphate [cytosol]. manganese transport via ABC system (EC 3.6.3.35), encoded by AMCSP11_RS10960 and AMCSP11_RS10965 and AMCSP11_RS10955 and unknown gene.
- ATP [cytosol] + H2O [cytosol] + Nicotinate [extracellular space] -> ADP [cytosol] + H+ [cytosol] + Nicotinate [cytosol] + phosphate [cytosol]. Nicotinic acid transport in via ABC transporter, encoded by 914139.3.1263.peg.
- H+ [extracellular space] + Sodium [cytosol] <-> H+ [cytosol] + Sodium [extracellular space]. Sodium Proton Antiporter (H:Na Is 1:1), encoded by AMCSP11_RS06555 or (unknown gene and AMCSP11_RS06555).
- H+ [cytosol] + Nicotinamide [cytosol] <-> H+ [extracellular space] + Nicotinamide [extracellular space]. Nicotinamide transport by proton symport reversible, no gene assigned.
- Ammonium [extracellular space] <-> Ammonium [cytosol]. Transport of Ammonium ion (EC 3.2.1.18), no gene assigned.
- NMN [extracellular space] -> NMN [cytosol]. NMN permease, encoded by 914139.3.1819_8.peg.
- O2 [extracellular space] -> O2 [cytosol]. O2 transport in via diffusion, no gene assigned.
- ATP [cytosol] + H2O [cytosol] + Lead [cytosol] -> ADP [cytosol] + H+ [cytosol] + Lead [extracellular space] + phosphate [cytosol]. Lead (Pb+2) ABC transporter, encoded by AMCSP11_RS06880 or AMCSP11_RS12955.
- ATP [cytosol] + H2O [cytosol] + phosphate [extracellular space] -> ADP [cytosol] + H+ [cytosol] + 2 phosphate [cytosol]. phosphate transport via ABC system (EC 3.6.3.27), encoded by (AMCSP11_RS12880 or AMCSP11_RS09865) and (AMCSP11_RS09870 or AMCSP11_RS12875) and (AMCSP11_RS09855 or AMCSP11_RS09860 or AMCSP11_RS12885) and (AMCSP11_RS12870 or AMCSP11_RS09875).
- 3 Sodium [extracellular space] + phosphate [extracellular space] -> 3 Sodium [cytosol] + phosphate [cytosol]. PIt7ir, encoded by AMCSP11_RS05925.
- ATP [cytosol] + H2O [cytosol] + (R)-Pantothenate [extracellular space] -> ADP [cytosol] + H+ [cytosol] + phosphate [cytosol] + (R)-Pantothenate [cytosol]. Pantothenate transport via ECF transporter, no gene assigned.
- ATP [cytosol] + H2O [cytosol] + L-proline [extracellular space] -> ADP [cytosol] + H+ [cytosol] + phosphate [cytosol] + L-proline [cytosol]. L-proline transport via ABC system, encoded by AMCSP11_RS11970 or AMCSP11_RS11965.
- ATP [cytosol] + H2O [cytosol] + Putrescine [extracellular space] -> ADP [cytosol] + H+ [cytosol] + phosphate [cytosol] + Putrescine [cytosol]. Putrescine-ABC transport (EC 3.6.3.31), encoded by unknown gene and AMCSP11_RS09810 and AMCSP11_RS09820 and AMCSP11_RS09825 and AMCSP11_RS09815 and unknown genes.
- ATP [cytosol] + H2O [cytosol] + Pyridoxine [extracellular space] -> ADP [cytosol] + H+ [cytosol] + phosphate [cytosol] + Pyridoxine [cytosol]. Pyridoxine transport via ECF transporter, encoded by 914139.3.1571_18.peg.
- ATP [cytosol] + H2O [cytosol] + Ubiquinone-8 [extracellular space] -> ADP [cytosol] + H+ [cytosol] + phosphate [cytosol] + Ubiquinone-8 [cytosol]. Ubiquinone-8 uptake via ABC transporter, no gene assigned.
- ATP [cytosol] + H2O [cytosol] + Raffinose [extracellular space] -> ADP [cytosol] + H+ [cytosol] + phosphate [cytosol] + Raffinose [cytosol]. raffinose transport via ABC system (import), no gene assigned.
- H+ [extracellular space] + Riboflavin [extracellular space] <-> H+ [cytosol] + Riboflavin [cytosol]. riboflavin transport in via proton symport reversible, encoded by AMCSP11_RS05895.
- ATP [cytosol] + H2O [cytosol] + Riboflavin [extracellular space] -> ADP [cytosol] + H+ [cytosol] + phosphate [cytosol] + Riboflavin [cytosol]. Riboflavin Transport (ATP Dependent), encoded by 914139.3.522.peg.
- Phosphoenolpyruvate [cytosol] + Salicin [extracellular space] -> Pyruvate [cytosol] + Salicin 6-phosphate [cytosol]. salicin transport via PEP:Pyr PTS, encoded by AMCSP11_RS06230 and AMCSP11_RS06230 and AMCSP11_RS06230 and AMCSP11_RS09055 and unknown gene.
- Phosphoenolpyruvate [cytosol] + D-glucitol [extracellular space] -> Pyruvate [cytosol] + D-Sorbitol 6-phosphate [cytosol]. D sorbitol transport via PEPPyr PTS, encoded by unknown genes and AMCSP11_RS09055 and unknown genes.
- H+ [extracellular space] + sulfate [extracellular space] <-> H+ [cytosol] + sulfate [cytosol]. sulfate transport in via proton symport, no gene assigned.
- ATP [cytosol] + H2O [cytosol] + Spermidine [extracellular space] -> ADP [cytosol] + H+ [cytosol] + phosphate [cytosol] + Spermidine [cytosol]. spermidine transport via ABC system (EC 3.6.3.31), encoded by AMCSP11_RS09825 and AMCSP11_RS09810 and unknown gene and AMCSP11_RS09820 and unknown gene and AMCSP11_RS09815 and unknown gene.
- H+ [extracellular space] + Succinate [extracellular space] <-> H+ [cytosol] + Succinate [cytosol]. succinate transport via proton symport, no gene assigned.
- Phosphoenolpyruvate [cytosol] + Sucrose [extracellular space] -> Pyruvate [cytosol] + Sucrose 6-phosphate [cytosol]. sucrose transport via PEP:Pyr PTS (EC 2.7.1.69), encoded by unknown gene and AMCSP11_RS09055 and AMCSP11_RS11320 and AMCSP11_RS11320.
- ATP [cytosol] + H2O [cytosol] + Thiamin [extracellular space] -> ADP [cytosol] + H+ [cytosol] + phosphate [cytosol] + Thiamin [cytosol]. thiamine transport via ABC system, encoded by 914139.3.2109_25.peg or 914139.3.2110_43.peg or 914139.3.2111_44.peg.
- H+ [extracellular space] + L-threonine [extracellular space] <-> H+ [cytosol] + L-threonine [cytosol]. L-threonine reversible transport via proton symport, no gene assigned.
- H+ [extracellular space] + Trimethylamine N-oxide [extracellular space] <-> H+ [cytosol] + Trimethylamine N-oxide [cytosol]. Trimethylamine N-oxide transport via proton symport, reversible, no gene assigned.
- H+ [extracellular space] + trimethylamine [extracellular space] <-> H+ [cytosol] + trimethylamine [cytosol]. Trimethylamine transport via proton symport, reversible, no gene assigned.
- Phosphoenolpyruvate [cytosol] + Trehalose [extracellular space] -> Pyruvate [cytosol] + alpha,alpha-Trehalose 6-phosphate [cytosol]. trehalose transport via PEP:Pyr PTS (EC 2.7.1.69), encoded by unknown gene and AMCSP11_RS09055 and AMCSP11_RS12075 and AMCSP11_RS12075.
- H+ [extracellular space] + uracil [extracellular space] -> H+ [cytosol] + uracil [cytosol]. uracil transport in via proton symport, no gene assigned.
- ATP [cytosol] + H2O [cytosol] + L-valine [extracellular space] -> ADP [cytosol] + H+ [cytosol] + phosphate [cytosol] + L-valine [cytosol]. L-valine transport via ABC system, encoded by 914139.3.764_22.peg or 914139.3.766_23.peg or 914139.3.767_26.peg or 914139.3.768_25.peg or 914139.3.769_24.peg.
- L-valine [extracellular space] <-> L-valine [cytosol]. L-Valine Transport via Diffusion (Extracellular to Cytosol), encoded by 914139.3.210_29.peg.
- H+ [extracellular space] + L-valine [extracellular space] -> H+ [cytosol] + L-valine [cytosol]. L valine transport in via proton symport, encoded by AMCSP11_RS06445.
- Sodium [extracellular space] + L-valine [extracellular space] -> Sodium [cytosol] + L-valine [cytosol]. L-Valine Transport in via Sodium Symport, encoded by 914139.3.643_27.peg.
- H+ [extracellular space] + Xanthine [extracellular space] -> H+ [cytosol] + Xanthine [cytosol]. xanthine transport in via proton symport, encoded by 914139.3.1806.peg.
- ATP [cytosol] + H2O [cytosol] + aldehydo-D-xylose [extracellular space] -> ADP [cytosol] + H+ [cytosol] + phosphate [cytosol] + aldehydo-D-xylose [cytosol]. D-xylose transport via ABC system, no gene assigned.
- formaldehyde [extracellular space] <-> formaldehyde [cytosol]. Free Diffusion, no gene assigned.
- Chloride [extracellular space] <-> Chloride [cytosol]. Major Facilitator(MFS) TCDB:2.A.1.14.6, no gene assigned.
- 7-Aminoclonazepam [extracellular space] <-> 7-Aminoclonazepam [cytosol]. 7-Aminoclonazepam transport, reversible, hypothetical reaction, no gene assigned.
- 7-Amino Nitrozepam [extracellular space] <-> 7-Amino Nitrozepam [cytosol]. 7-Amino Nitrozepam transport, reversible, hypothetical reaction, no gene assigned.
- Chloramphenicol [extracellular space] <-> Chloramphenicol [cytosol]. Chloramphenicol transport, reversible, hypothetical reaction, no gene assigned.
- Clonazepam [extracellular space] <-> Clonazepam [cytosol]. Clonazepam transport, reversible, hypothetical reaction, no gene assigned.
- Nitrosochloramphenicol [extracellular space] <-> Nitrosochloramphenicol [cytosol]. Nitrosochloramphenicol transport, reversible, hypothetical reaction, no gene assigned.
- Nitrazepam, Benzalin, Neozepam [extracellular space] <-> Nitrazepam, Benzalin, Neozepam [cytosol]. Nitrazepam transport, reversible, hypothetical reaction, no gene assigned.
- ATP [cytosol] + Cu2+ [extracellular space] + H2O [cytosol] -> ADP [cytosol] + Cu2+ [cytosol] + H+ [cytosol] + phosphate [cytosol]. Copper transport via ABC system (EC 3.6.3.4), encoded by AMCSP11_RS06880 or AMCSP11_RS12955.
- ATP [cytosol] + Cu2+ [cytosol] + H2O [cytosol] -> ADP [cytosol] + Cu2+ [extracellular space] + H+ [cytosol] + phosphate [cytosol]. Copper export via ATPase (EC 3.6.3, 3.6.3.4), encoded by AMCSP11_RS12955 or AMCSP11_RS06880.
- ATP [cytosol] + H2O [cytosol] + magnesium [extracellular space] -> ADP [cytosol] + H+ [cytosol] + magnesium [cytosol] + phosphate [cytosol]. magnesium transport via ABC system (EC 3.6.3.2), no gene assigned.
- magnesium [cytosol] <-> magnesium [extracellular space]. magnesium transport in/out via permease (no H+), encoded by AMCSP11_RS04530 or AMCSP11_RS11465.